Pathway: Sulfoquinovose metabolism - Escherichia coli O157:H7 Sakai (EHEC)
KEGG pathway ecs00566
Organism: Escherichia coli O157:H7 Sakai (EHEC) (Prokaryotes > Bacteria > Enterobacteria > Escherichia)
Derived from the reference map by orthology, which does not show that the pathway is active here.

## Sulfoquinovose degradation, sulfoglycolytic Embden-Meyerhof pathway, beta-sulfoquinovose => (S)-DHPS (module M01049, complete in this genome)
1) 6-Sulfo-beta-D-quinovose <=> 6-Deoxy-6-sulfo-D-fructose (R10765, EC 5.3.1.31). Catalysed by sulfoquinovose isomerase: yihS (ECs_4803).
2) 6-Deoxy-6-sulfo-D-fructose => 6-Deoxy-6-sulfo-D-fructose 1-phosphate. ATP + 6-Deoxy-6-sulfo-D-fructose <=> ADP + 6-Deoxy-6-sulfo-D-fructose 1-phosphate (R10970, EC 2.7.1.184). Catalysed by sulfofructose kinase: yihV (ECs_4806).
3) 6-Deoxy-6-sulfo-D-fructose 1-phosphate => (2S)-3-Sulfolactaldehyde. 6-Deoxy-6-sulfo-D-fructose 1-phosphate <=> Glycerone phosphate + (2S)-3-Sulfolactaldehyde (R10760, EC 4.1.2.57). Catalysed by sulfofructosephosphate aldolase: yihT (ECs_4804).
4) (2S)-3-Sulfolactaldehyde => (2S)-2,3-Dihydroxypropane-1-sulfonate. (2S)-2,3-Dihydroxypropane-1-sulfonate + NAD+ <=> (2S)-3-Sulfolactaldehyde + NADH + H+ (R10719, EC 1.1.1.373). Catalysed by 4-hydroxybutyrate dehydrogenase / sulfolactaldehyde 3-reductase: yihU (ECs_4805).

## Further reactions
(2R)-3-Sulfolactate <=> 3-Sulfopyruvate. (2R)-3-Sulfolactate + NAD+ <=> 3-Sulfopyruvate + NADH + H+ (R07136, EC 1.1.1.37). Catalysed by malate dehydrogenase: mdh (ECs_4109).

## Other genes on the map
yihQ (ECs_4800): alpha-glucosidase [K15922; EC 3.2.1.199]
yihR (ECs_4802): sulfoquinovose mutarotase [K28636; EC 5.1.3.43]

## Modules complete in this genome
Sulfoquinovose degradation, sulfoglycolytic Embden-Meyerhof pathway, beta-sulfoquinovose => (S)-DHPS (M01049)
